A KEGG organism pathway
Organism: Streptococcus equi subsp. zooepidemicus ATCC 35246 (Prokaryotes > Bacteria > Bacilli > Streptococcus)
Projected from a reference pathway through KEGG orthologs, so not all of it need apply to this organism.

[Reactions]
trans-3-Chloro-2-propene-1-ol => trans-3-Chloroallyl aldehyde. trans-3-Chloro-2-propene-1-ol + NAD+ <=> trans-3-Chloroallyl aldehyde + NADH + H+ (R05233, EC 1.1.1.1). Catalysed by acetaldehyde dehydrogenase / alcohol dehydrogenase: adhE (SeseC_00051); alcohol dehydrogenase, propanol-preferring: adhP (SeseC_00054).
cis-3-Chloro-2-propene-1-ol => cis-3-Chloroallyl aldehyde. cis-3-Chloro-2-propene-1-ol + NAD+ <=> cis-3-Chloroallyl aldehyde + NADH + H+ (R05234, EC 1.1.1.1). Catalysed by acetaldehyde dehydrogenase / alcohol dehydrogenase: adhE; alcohol dehydrogenase, propanol-preferring: adhP.

Name of this pathway: Chloroalkane and chloroalkene degradation - Streptococcus equi subsp. zooepidemicus ATCC 35246
KEGG pathway sezo00625
Class: Metabolism > Xenobiotics biodegradation and metabolism
